837.83 (emmamglass/reconstructor): Arginine and proline metabolism
Organism: Porphyromonas gingivalis
14 reactions and 13 genes.
The model file names no subsystems; reactions are grouped by the subsystem or pathway that their identifiers have in BiGG, VMH, KEGG or MetaCyc, so a group may be only a fragment of its pathway.
Gene identifiers with a prefix, such as pgi:PG_1269, appear to be sequence matches in KEGG and can belong to other species.

- 4-Hydroxy-L-glutamate + NADH + 2 H+ <-> L-4-Hydroxyglutamatesemialdehyde + H2O + NAD in the cytosol. L-erythro-4-Hydroxyglutamate:NAD+ oxidoreductase (EC 1.5.1.12, 1.5.99.8), encoded by pgi:PG_1269.
- Ornithine + 2-Oxoglutarate <-> L-Glutamate + L-Glutamate5-semialdehyde in the cytosol. L-Ornithine:2-oxo-acid aminotransferase (EC 2.6.1.13), encoded by pgi:PG_1271.
- L-Glutamate5-semialdehyde + H2O + NAD <-> NADH + L-Glutamate + 2 H+ in the cytosol. L-Glutamate 5-semialdehyde:NAD+ oxidoreductase (EC 1.2.1.88, 1.5.1.12), encoded by pgi:PG_1269.
- 2-Oxoglutarate + (2S,4R)-2-amino-4-hydroxypentanedioate <-> (2R)-2-hydroxy-4-oxopentanedioate + L-Glutamate in the cytosol. L-erythro-4-Hydroxyglutamate:2-oxoglutarate aminotransferase (EC 2.6.1.1, 2.6.1.23), encoded by metz:METMT2_0222.
- 4-Guanidinobutanamide + H2O -> 4-Guanidinobutanoate + NH3 in the cytosol. 4-Guanidinobutanamide amidohydrolase (EC 3.5.1.4), encoded by vei:Veis_0353 or lagg:B0E33_10030.
- L-Arginine + H+ <-> Agmatine + CO2 in the cytosol. ARGDC (EC 4.1.1.19), encoded by pgi:PG_0903.
- H2O + Agmatine -> N-Carbamoylputrescine + NH3 in the cytosol. AGMATINE-DEIMINASE-RXN (EC 3.5.3.12), encoded by pgi:PG_1424 or pgi:PG_0144.
- N-Carbamoylputrescine + H2O + 2 H+ -> CO2 + NH3 + Putrescine in the cytosol. N-Carbamoylputrescine amidohydrolase (EC 3.5.1.53), encoded by pgi:PG_0143.
- Acetyl-CoA + Putrescine -> N-Acetylputrescine + CoA + H+ in the cytosol. Acetyl-Coa:Putrescine N-Acetyltransferase (EC 2.3.1.57), encoded by pgi:PG_1254.
- Creatinine + H2O + H+ <-> N-Methylhydantoin + NH3 in the cytosol. Creatinine iminohydrolase (EC 3.5.4.1, 3.5.4.21), encoded by loki:Lokiarch_40350.
- H2O + L-Arginine -> Citrulline + NH3 in the cytosol. ARGININE-DEIMINASE-RXN (EC 3.5.3.6), encoded by pgt:PGTDC60_0506.
- (2S)-2-amino-5-[(3-aminopropyl)amino]pentanoate + H+ -> Spermidine + CO2 in the cytosol. carboxyspermidine carboxy-lyase (spermidine-forming) (EC 4.1.1.-, 4.1.1.96), encoded by pgi:PG_0152.
- (2S)-2-amino-4-[(3-aminopropyl)amino]butanoate + H+ -> Bis(3-aminopropyl)amine + CO2 in the cytosol. carboxynorspermidine carboxy-lyase (norspermidine-forming) (EC 4.1.1.-, 4.1.1.96), encoded by pgi:PG_0152.
- L-Proline -> H2O in the cytosol. rxn05776 (EC 3.4.11.5), no gene assigned.

Genes: pgi:PG_1254, pgi:PG_1269, pgi:PG_1271, vei:Veis_0353, lagg:B0E33_10030, pgi:PG_0903, pgi:PG_1424, pgi:PG_0144, loki:Lokiarch_40350, metz:METMT2_0222, pgt:PGTDC60_0506, pgi:PG_0143, pgi:PG_0152